Fatty acid metabolism - Azospirillum sp. TSA2s
KEGG pathway azp01212
Organism: Azospirillum sp. TSA2s (Prokaryotes > Bacteria > Alphaproteobacteria > Azospirillum)
Genes are placed on KEGG's reference pathway by orthology. The organism may not use every step.
Only part of this genome's gene assignments is listed here.
Class: Pathway map

## Fatty acid biosynthesis, elongation (module M00083, complete in this genome)
1. Acetyl-[acyl-carrier protein] + Malonyl-[acyl-carrier protein] => Acetoacetyl-[acp]. Acetyl-[acyl-carrier protein] + Malonyl-[acyl-carrier protein] <=> Acetoacetyl-[acp] + CO2 + Acyl-carrier protein (R04355, EC 2.3.1.179, 2.3.1.41). Catalysed by 3-oxoacyl-[acyl-carrier-protein] synthase I: E6C67_05700; 3-oxoacyl-[acyl-carrier-protein] synthase II: fabF (E6C67_27390), fabF (E6C67_32975).
2. Acetoacetyl-[acp] => (3R)-3-Hydroxybutanoyl-[acyl-carrier protein]. (3R)-3-Hydroxybutanoyl-[acyl-carrier protein] + NADP+ <=> Acetoacetyl-[acp] + NADPH + H+ (R04533, EC 1.1.1.100). Catalysed by 3-oxoacyl-[acyl-carrier protein] reductase: E6C67_00610.
3. (3R)-3-Hydroxybutanoyl-[acyl-carrier protein] => But-2-enoyl-[acyl-carrier protein]. (3R)-3-Hydroxybutanoyl-[acyl-carrier protein] <=> But-2-enoyl-[acyl-carrier protein] + H2O (R04428, EC 4.2.1.59). Catalysed by 3-hydroxyacyl-[acyl-carrier-protein] dehydratase: fabZ (E6C67_33245).
4. But-2-enoyl-[acyl-carrier protein] => Butyryl-[acp]. Butyryl-[acp] + NAD+ <=> But-2-enoyl-[acyl-carrier protein] + NADH + H+ (R04429, EC 1.3.1.9). Catalysed by enoyl-[acyl-carrier protein] reductase I: fabI (E6C67_16045), fabI (E6C67_24140), fabI (E6C67_32150). Alternatively: Butyryl-[acp] + NADP+ <=> But-2-enoyl-[acyl-carrier protein] + NADPH + H+ (R04430, EC 1.3.1.10). Catalysed by enoyl-[acyl-carrier protein] reductase I: fabI.
5. Butyryl-[acp] + Malonyl-[acyl-carrier protein] => 3-Oxohexanoyl-[acp]. Butyryl-[acp] + Malonyl-[acyl-carrier protein] <=> 3-Oxohexanoyl-[acp] + CO2 + Acyl-carrier protein (R04952, EC 2.3.1.179, 2.3.1.41). Catalysed by 3-oxoacyl-[acyl-carrier-protein] synthase I: E6C67_05700; 3-oxoacyl-[acyl-carrier-protein] synthase II: fabF.
6. 3-Oxohexanoyl-[acp] => (3R)-3-Hydroxyhexanoyl-[acyl-carrier protein]. (3R)-3-Hydroxyhexanoyl-[acyl-carrier protein] + NADP+ <=> 3-Oxohexanoyl-[acp] + NADPH + H+ (R04953, EC 1.1.1.100). Catalysed by 3-oxoacyl-[acyl-carrier protein] reductase: E6C67_00610.
7. (3R)-3-Hydroxyhexanoyl-[acyl-carrier protein] => trans-Hex-2-enoyl-[acp]. (3R)-3-Hydroxyhexanoyl-[acyl-carrier protein] <=> trans-Hex-2-enoyl-[acp] + H2O (R04954, EC 4.2.1.59). Catalysed by 3-hydroxyacyl-[acyl-carrier-protein] dehydratase: fabZ.
8. trans-Hex-2-enoyl-[acp] => Hexanoyl-[acp]. Hexanoyl-[acp] + NAD+ <=> trans-Hex-2-enoyl-[acp] + NADH + H+ (R04955, EC 1.3.1.9). Catalysed by enoyl-[acyl-carrier protein] reductase I: fabI. Alternatively: Hexanoyl-[acp] + NADP+ <=> trans-Hex-2-enoyl-[acp] + NADPH + H+ (R04956, EC 1.3.1.10). Catalysed by enoyl-[acyl-carrier protein] reductase I: fabI.
9. Hexanoyl-[acp] + Malonyl-[acyl-carrier protein] => 3-Oxooctanoyl-[acp]. Hexanoyl-[acp] + Malonyl-[acyl-carrier protein] <=> 3-Oxooctanoyl-[acp] + CO2 + Acyl-carrier protein (R04957, EC 2.3.1.179, 2.3.1.41). Catalysed by 3-oxoacyl-[acyl-carrier-protein] synthase I: E6C67_05700; 3-oxoacyl-[acyl-carrier-protein] synthase II: fabF.
10. 3-Oxooctanoyl-[acp] => (3R)-3-Hydroxyoctanoyl-[acyl-carrier protein]. (3R)-3-Hydroxyoctanoyl-[acyl-carrier protein] + NADP+ <=> 3-Oxooctanoyl-[acp] + NADPH + H+ (R04536, EC 1.1.1.100). Catalysed by 3-oxoacyl-[acyl-carrier protein] reductase: E6C67_00610.
11. (3R)-3-Hydroxyoctanoyl-[acyl-carrier protein] => trans-Oct-2-enoyl-[acp]. (3R)-3-Hydroxyoctanoyl-[acyl-carrier protein] <=> trans-Oct-2-enoyl-[acp] + H2O (R04537, EC 4.2.1.59). Catalysed by 3-hydroxyacyl-[acyl-carrier-protein] dehydratase: fabZ.
12. trans-Oct-2-enoyl-[acp] => Octanoyl-[acp]. Octanoyl-[acp] + NAD+ <=> trans-Oct-2-enoyl-[acp] + NADH + H+ (R04958, EC 1.3.1.9). Catalysed by enoyl-[acyl-carrier protein] reductase I: fabI. Alternatively: Octanoyl-[acp] + NADP+ <=> trans-Oct-2-enoyl-[acp] + NADPH + H+ (R04959, EC 1.3.1.10). Catalysed by enoyl-[acyl-carrier protein] reductase I: fabI.
13. Octanoyl-[acp] + Malonyl-[acyl-carrier protein] => 3-Oxodecanoyl-[acp]. Octanoyl-[acp] + Malonyl-[acyl-carrier protein] <=> 3-Oxodecanoyl-[acp] + CO2 + Acyl-carrier protein (R04960, EC 2.3.1.179, 2.3.1.41). Catalysed by 3-oxoacyl-[acyl-carrier-protein] synthase I: E6C67_05700; 3-oxoacyl-[acyl-carrier-protein] synthase II: fabF.
14. 3-Oxodecanoyl-[acp] => (3R)-3-Hydroxydecanoyl-[acyl-carrier protein]. (3R)-3-Hydroxydecanoyl-[acyl-carrier protein] + NADP+ <=> 3-Oxodecanoyl-[acp] + NADPH (R04534, EC 1.1.1.100). Catalysed by 3-oxoacyl-[acyl-carrier protein] reductase: E6C67_00610.
15. (3R)-3-Hydroxydecanoyl-[acyl-carrier protein] => trans-Dec-2-enoyl-[acp]. (3R)-3-Hydroxydecanoyl-[acyl-carrier protein] <=> trans-Dec-2-enoyl-[acp] + H2O (R04535, EC 4.2.1.59). Catalysed by 3-hydroxyacyl-[acyl-carrier-protein] dehydratase: fabZ.
16. trans-Dec-2-enoyl-[acp] => Decanoyl-[acp]. Decanoyl-[acp] + NAD+ <=> trans-Dec-2-enoyl-[acp] + NADH + H+ (R04961, EC 1.3.1.9). Catalysed by enoyl-[acyl-carrier protein] reductase I: fabI. Alternatively: Decanoyl-[acp] + NADP+ <=> trans-Dec-2-enoyl-[acp] + NADPH + H+ (R04962, EC 1.3.1.10). Catalysed by enoyl-[acyl-carrier protein] reductase I: fabI.
17. Decanoyl-[acp] + Malonyl-[acyl-carrier protein] => 3-Oxododecanoyl-[acp]. Decanoyl-[acp] + Malonyl-[acyl-carrier protein] <=> 3-Oxododecanoyl-[acp] + CO2 + Acyl-carrier protein (R04963, EC 2.3.1.179, 2.3.1.41). Catalysed by 3-oxoacyl-[acyl-carrier-protein] synthase I: E6C67_05700; 3-oxoacyl-[acyl-carrier-protein] synthase II: fabF.
18. 3-Oxododecanoyl-[acp] => (3R)-3-Hydroxydodecanoyl-[acyl-carrier protein]. (3R)-3-Hydroxydodecanoyl-[acyl-carrier protein] + NADP+ <=> 3-Oxododecanoyl-[acp] + NADPH + H+ (R04964, EC 1.1.1.100). Catalysed by 3-oxoacyl-[acyl-carrier protein] reductase: E6C67_00610.
19. (3R)-3-Hydroxydodecanoyl-[acyl-carrier protein] => trans-Dodec-2-enoyl-[acp]. (3R)-3-Hydroxydodecanoyl-[acyl-carrier protein] <=> trans-Dodec-2-enoyl-[acp] + H2O (R04965, EC 4.2.1.59). Catalysed by 3-hydroxyacyl-[acyl-carrier-protein] dehydratase: fabZ.
20. trans-Dodec-2-enoyl-[acp] => Dodecanoyl-[acyl-carrier protein]. Dodecanoyl-[acyl-carrier protein] + NAD+ <=> trans-Dodec-2-enoyl-[acp] + NADH + H+ (R04724, EC 1.3.1.9). Catalysed by enoyl-[acyl-carrier protein] reductase I: fabI. Alternatively: Dodecanoyl-[acyl-carrier protein] + NADP+ <=> trans-Dodec-2-enoyl-[acp] + NADPH + H+ (R04725, EC 1.3.1.10). Catalysed by enoyl-[acyl-carrier protein] reductase I: fabI.
21. Dodecanoyl-[acyl-carrier protein] + Malonyl-[acyl-carrier protein] => 3-Oxotetradecanoyl-[acp]. Dodecanoyl-[acyl-carrier protein] + Malonyl-[acyl-carrier protein] <=> 3-Oxotetradecanoyl-[acp] + CO2 + Acyl-carrier protein (R04726, EC 2.3.1.179, 2.3.1.41). Catalysed by 3-oxoacyl-[acyl-carrier-protein] synthase I: E6C67_05700; 3-oxoacyl-[acyl-carrier-protein] synthase II: fabF.
22. 3-Oxotetradecanoyl-[acp] => (3R)-3-Hydroxytetradecanoyl-[acyl-carrier protein]. (3R)-3-Hydroxytetradecanoyl-[acyl-carrier protein] + NADP+ <=> 3-Oxotetradecanoyl-[acp] + NADPH + H+ (R04566, EC 1.1.1.100). Catalysed by 3-oxoacyl-[acyl-carrier protein] reductase: E6C67_00610.
23. (3R)-3-Hydroxytetradecanoyl-[acyl-carrier protein] => trans-Tetradec-2-enoyl-[acp]. (3R)-3-Hydroxytetradecanoyl-[acyl-carrier protein] <=> trans-Tetradec-2-enoyl-[acp] + H2O (R04568, EC 4.2.1.59). Catalysed by 3-hydroxyacyl-[acyl-carrier-protein] dehydratase: fabZ.
24. trans-Tetradec-2-enoyl-[acp] => Tetradecanoyl-[acp]. Tetradecanoyl-[acp] + NAD+ <=> trans-Tetradec-2-enoyl-[acp] + NADH + H+ (R04966, EC 1.3.1.9). Catalysed by enoyl-[acyl-carrier protein] reductase I: fabI. Alternatively: Tetradecanoyl-[acp] + NADP+ <=> trans-Tetradec-2-enoyl-[acp] + NADPH + H+ (R04967, EC 1.3.1.10). Catalysed by enoyl-[acyl-carrier protein] reductase I: fabI.
25. Tetradecanoyl-[acp] + Malonyl-[acyl-carrier protein] => 3-Oxohexadecanoyl-[acp]. Tetradecanoyl-[acp] + Malonyl-[acyl-carrier protein] <=> 3-Oxohexadecanoyl-[acp] + CO2 + Acyl-carrier protein (R04968, EC 2.3.1.179, 2.3.1.41). Catalysed by 3-oxoacyl-[acyl-carrier-protein] synthase I: E6C67_05700; 3-oxoacyl-[acyl-carrier-protein] synthase II: fabF.
26. 3-Oxohexadecanoyl-[acp] => (3R)-3-Hydroxypalmitoyl-[acyl-carrier protein]. (3R)-3-Hydroxypalmitoyl-[acyl-carrier protein] + NADP+ <=> 3-Oxohexadecanoyl-[acp] + NADPH + H+ (R04543, EC 1.1.1.100). Catalysed by 3-oxoacyl-[acyl-carrier protein] reductase: E6C67_00610.
27. (3R)-3-Hydroxypalmitoyl-[acyl-carrier protein] => trans-Hexadec-2-enoyl-[acp]. (3R)-3-Hydroxypalmitoyl-[acyl-carrier protein] <=> trans-Hexadec-2-enoyl-[acp] + H2O (R04544, EC 4.2.1.59). Catalysed by 3-hydroxyacyl-[acyl-carrier-protein] dehydratase: fabZ.
28. trans-Hexadec-2-enoyl-[acp] => Hexadecanoyl-[acp]. Hexadecanoyl-[acp] + NAD+ <=> trans-Hexadec-2-enoyl-[acp] + NADH + H+ (R04969, EC 1.3.1.9). Catalysed by enoyl-[acyl-carrier protein] reductase I: fabI. Alternatively: Hexadecanoyl-[acp] + NADP+ <=> trans-Hexadec-2-enoyl-[acp] + NADPH + H+ (R04970, EC 1.3.1.10). Catalysed by enoyl-[acyl-carrier protein] reductase I: fabI.

## beta-Oxidation (module M00087, complete in this genome)
1. Palmitoyl-CoA => trans-Hexadec-2-enoyl-CoA. Palmitoyl-CoA + FAD <=> trans-Hexadec-2-enoyl-CoA + FADH2 (R01279, EC 1.3.8.7). Catalysed by acyl-CoA dehydrogenase: E6C67_05315.
2. trans-Hexadec-2-enoyl-CoA <=> (S)-3-Hydroxyhexadecanoyl-CoA. Reaction R04738.
3. (S)-3-Hydroxyhexadecanoyl-CoA <=> 3-Oxopalmitoyl-CoA. (S)-3-Hydroxyhexadecanoyl-CoA + NAD+ <=> 3-Oxopalmitoyl-CoA + NADH + H+ (R04737, EC 1.1.1.35). Catalysed by 3-hydroxyacyl-CoA dehydrogenase: E6C67_10340.
4. 3-Oxopalmitoyl-CoA <=> Tetradecanoyl-CoA + Acetyl-CoA. Tetradecanoyl-CoA + Acetyl-CoA <=> CoA + 3-Oxopalmitoyl-CoA (R03991, EC 2.3.1.16). Catalysed by acetyl-CoA acyltransferase: E6C67_18340.
5. Tetradecanoyl-CoA => trans-Tetradec-2-enoyl-CoA. Tetradecanoyl-CoA + FAD <=> trans-Tetradec-2-enoyl-CoA + FADH2 (R03990, EC 1.3.8.7). Catalysed by acyl-CoA dehydrogenase: E6C67_05315.
6. trans-Tetradec-2-enoyl-CoA <=> (S)-3-Hydroxytetradecanoyl-CoA. Reaction R04740.
7. (S)-3-Hydroxytetradecanoyl-CoA <=> 3-Oxotetradecanoyl-CoA. (S)-3-Hydroxytetradecanoyl-CoA + NAD+ <=> 3-Oxotetradecanoyl-CoA + NADH (R04739, EC 1.1.1.35). Catalysed by 3-hydroxyacyl-CoA dehydrogenase: E6C67_10340.
8. 3-Oxotetradecanoyl-CoA <=> Lauroyl-CoA + Acetyl-CoA. Lauroyl-CoA + Acetyl-CoA <=> CoA + 3-Oxotetradecanoyl-CoA (R03858, EC 2.3.1.16). Catalysed by acetyl-CoA acyltransferase: E6C67_18340.
9. Lauroyl-CoA => 2-trans-Dodecenoyl-CoA. Lauroyl-CoA + FAD <=> 2-trans-Dodecenoyl-CoA + FADH2 (R03857, EC 1.3.8.7). Catalysed by acyl-CoA dehydrogenase: E6C67_05315.
10. 2-trans-Dodecenoyl-CoA <=> (S)-3-Hydroxydodecanoyl-CoA. Reaction R04170.
11. (S)-3-Hydroxydodecanoyl-CoA <=> 3-Oxododecanoyl-CoA. (S)-3-Hydroxydodecanoyl-CoA + NAD+ <=> 3-Oxododecanoyl-CoA + NADH + H+ (R04741, EC 1.1.1.35). Catalysed by 3-hydroxyacyl-CoA dehydrogenase: E6C67_10340.
12. 3-Oxododecanoyl-CoA <=> Decanoyl-CoA + Acetyl-CoA. Decanoyl-CoA + Acetyl-CoA <=> CoA + 3-Oxododecanoyl-CoA (R04742, EC 2.3.1.16). Catalysed by acetyl-CoA acyltransferase: E6C67_18340.
13. Decanoyl-CoA => trans-Dec-2-enoyl-CoA. Decanoyl-CoA + FAD <=> trans-Dec-2-enoyl-CoA + FADH2 (R04754, EC 1.3.8.7). Catalysed by acyl-CoA dehydrogenase: E6C67_05315.
14. trans-Dec-2-enoyl-CoA <=> (S)-Hydroxydecanoyl-CoA. Reaction R04744.
15. (S)-Hydroxydecanoyl-CoA <=> 3-Oxodecanoyl-CoA. (S)-Hydroxydecanoyl-CoA + NAD+ <=> 3-Oxodecanoyl-CoA + NADH + H+ (R04743, EC 1.1.1.35). Catalysed by 3-hydroxyacyl-CoA dehydrogenase: E6C67_10340.
16. 3-Oxodecanoyl-CoA <=> Octanoyl-CoA + Acetyl-CoA. Octanoyl-CoA + Acetyl-CoA <=> CoA + 3-Oxodecanoyl-CoA (R03778, EC 2.3.1.16). Catalysed by acetyl-CoA acyltransferase: E6C67_18340.
17. Octanoyl-CoA => trans-Oct-2-enoyl-CoA. Octanoyl-CoA + FAD <=> trans-Oct-2-enoyl-CoA + FADH2 (R03777, EC 1.3.8.7). Catalysed by acyl-CoA dehydrogenase: E6C67_05315.
18. trans-Oct-2-enoyl-CoA <=> (S)-3-Hydroxyoctanoyl-CoA. Reaction R04746.
19. (S)-3-Hydroxyoctanoyl-CoA <=> 3-Oxooctanoyl-CoA. (S)-3-Hydroxyoctanoyl-CoA + NAD+ <=> 3-Oxooctanoyl-CoA + NADH + H+ (R04745, EC 1.1.1.35). Catalysed by 3-hydroxyacyl-CoA dehydrogenase: E6C67_10340.
20. 3-Oxooctanoyl-CoA <=> Hexanoyl-CoA + Acetyl-CoA. Hexanoyl-CoA + Acetyl-CoA <=> CoA + 3-Oxooctanoyl-CoA (R04747, EC 2.3.1.16). Catalysed by acetyl-CoA acyltransferase: E6C67_18340.
21. Hexanoyl-CoA => trans-Hex-2-enoyl-CoA. Hexanoyl-CoA + FAD <=> trans-Hex-2-enoyl-CoA + FADH2 (R04751, EC 1.3.8.1, 1.3.8.7). Catalysed by butyryl-CoA dehydrogenase: E6C67_21505; acyl-CoA dehydrogenase: E6C67_05315.
22. trans-Hex-2-enoyl-CoA <=> (S)-Hydroxyhexanoyl-CoA. Reaction R04749.
23. (S)-Hydroxyhexanoyl-CoA <=> 3-Oxohexanoyl-CoA. (S)-Hydroxyhexanoyl-CoA + NAD+ <=> 3-Oxohexanoyl-CoA + NADH + H+ (R04748, EC 1.1.1.35). Catalysed by 3-hydroxyacyl-CoA dehydrogenase: E6C67_10340.
24. 3-Oxohexanoyl-CoA <=> Butanoyl-CoA + Acetyl-CoA. Acetyl-CoA + Butanoyl-CoA <=> CoA + 3-Oxohexanoyl-CoA (R01177, EC 2.3.1.16). Catalysed by acetyl-CoA acyltransferase: E6C67_18340.
25. Butanoyl-CoA <=> Crotonoyl-CoA. Butanoyl-CoA + FAD <=> FADH2 + Crotonoyl-CoA (R01175, EC 1.3.8.1, 1.3.8.7). Catalysed by butyryl-CoA dehydrogenase: E6C67_21505; acyl-CoA dehydrogenase: E6C67_05315.
26. Crotonoyl-CoA <=> (S)-3-Hydroxybutanoyl-CoA. Reaction R03026.
27. (S)-3-Hydroxybutanoyl-CoA <=> Acetoacetyl-CoA. (S)-3-Hydroxybutanoyl-CoA + NAD+ <=> Acetoacetyl-CoA + NADH + H+ (R01975, EC 1.1.1.35). Catalysed by 3-hydroxyacyl-CoA dehydrogenase: E6C67_10340.
28. Acetoacetyl-CoA <=> Acetyl-CoA. 2 Acetyl-CoA <=> CoA + Acetoacetyl-CoA (R00238, EC 2.3.1.16). Catalysed by acetyl-CoA acyltransferase: E6C67_18340.

## Further reactions
Acetyl-CoA => Malonyl-CoA. ATP + Acetyl-CoA + HCO3- <=> ADP + Orthophosphate + Malonyl-CoA (R00742, EC 6.4.1.2). Catalysed by acetyl-CoA carboxylase, biotin carboxylase subunit: accC (E6C67_32595).
Hexadecanoic acid => Palmitoyl-CoA. ATP + Hexadecanoic acid + CoA <=> AMP + Palmitoyl-CoA + Diphosphate (R01280, EC 6.2.1.3). Catalysed by long-chain-fatty-acid---CoA ligase: E6C67_18680.
Hexadecanoyl-[acp] => 3-Oxostearoyl-[acp]. Hexadecanoyl-[acp] + Malonyl-[acyl-carrier protein] <=> 3-Oxostearoyl-[acp] + Acyl-carrier protein + CO2 (R07762, EC 2.3.1.179, 2.3.1.41). Catalysed by 3-oxoacyl-[acyl-carrier-protein] synthase I: E6C67_05700; 3-oxoacyl-[acyl-carrier-protein] synthase II: fabF.
3-Oxostearoyl-[acp] => (3R)-3-Hydroxyoctadecanoyl-[acyl-carrier protein]. 3-Oxostearoyl-[acp] + NADPH + H+ <=> (3R)-3-Hydroxyoctadecanoyl-[acyl-carrier protein] + NADP+ (R07763, EC 1.1.1.100). Catalysed by 3-oxoacyl-[acyl-carrier protein] reductase: E6C67_00610.
(3R)-3-Hydroxyoctadecanoyl-[acyl-carrier protein] => (2E)-Octadecenoyl-[acp]. (3R)-3-Hydroxyoctadecanoyl-[acyl-carrier protein] <=> (2E)-Octadecenoyl-[acp] + H2O (R07764, EC 2.3.1.-, 4.2.1.-). Catalysed by 3-hydroxyacyl-[acyl-carrier-protein] dehydratase: fabZ.
(2E)-Octadecenoyl-[acp] => Octadecanoyl-[acyl-carrier protein]. (2E)-Octadecenoyl-[acp] + NADH + H+ <=> Octadecanoyl-[acyl-carrier protein] + NAD+ (R07765, EC 1.3.1.9). Catalysed by enoyl-[acyl-carrier protein] reductase I: fabI.

## Modules complete in this genome
beta-Oxidation, acyl-CoA synthesis (M00086)
Fatty acid biosynthesis, elongation (M00083)
beta-Oxidation (M00087)
